Pentose and glucuronate interconversions in Sarcina nov ERR171264
Subsystem of AGORA2 Sarcina nov ERR171264, a genome-scale metabolic model of Sarcina nov ERR171264, version 2.01. It holds 9 reactions and 9 genes.

1. L-arabinitol:NADP oxidoreductase, EC 1.1.1.21
   L-arabinitol + NADP+ <-> L-arabinose + H+ + NADPH  (cytosol)
   Genes: ERR171264.contigs.RAST.CDS.2371

2. L-arabinose isomerase, EC 5.3.1.4
   L-arabinose <-> L-Ribulose  (cytosol)
   Genes: ERR171264.contigs.RAST.CDS.1592

3. altronate hydrolase, EC 4.2.1.7
   D-Altronate -> 2-Dehydro-3-deoxy-D-gluconate + H2O  (cytosol)
   Genes: ERR171264.contigs.RAST.CDS.425

4. 2-dehydro-3-deoxygluconokinase, EC 2.7.1.178, 2.7.1.45
   2-Dehydro-3-deoxy-D-gluconate + ATP -> 2-Dehydro-3-deoxy-D-gluconate 6-phosphate + ADP + H+  (cytosol)
   Genes: ERR171264.contigs.RAST.CDS.423 or ERR171264.contigs.RAST.CDS.1956

5. glucuronate isomerase (D-glucuronate), EC 5.3.1.12
   D-glucuronate <-> D-Fructuronate  (cytosol)
   Genes: ERR171264.contigs.RAST.CDS.421

6. glucuronate isomerase (D-galacturonate), EC 5.3.1.12
   D-Galacturonate <-> D-Tagaturonate  (cytosol)
   Genes: ERR171264.contigs.RAST.CDS.421

7. tagaturonate reductase, EC 1.1.1.58
   D-Altronate + NAD+ <-> H+ + NADH + D-Tagaturonate  (cytosol)
   Genes: ERR171264.contigs.RAST.CDS.424

8. L-ribulose-phosphate 4-epimerase, EC 5.1.3.4
   L-Ribulose 5-phosphate <-> D-xylulose 5-phosphate(2-)  (cytosol)
   Genes: ERR171264.contigs.RAST.CDS.3288 or ERR171264.contigs.RAST.CDS.1594

9. UDPglucoseNAD+ oxidoreductase, EC 1.1.1.22
   H2O + 2 NAD+ + UDPglucose <-> 3 H+ + 2 NADH + UDP-D-glucuronate  (cytosol)

Genes: ERR171264.contigs.RAST.CDS.2371, ERR171264.contigs.RAST.CDS.425, ERR171264.contigs.RAST.CDS.1592, ERR171264.contigs.RAST.CDS.423, ERR171264.contigs.RAST.CDS.1956, ERR171264.contigs.RAST.CDS.421, ERR171264.contigs.RAST.CDS.3288, ERR171264.contigs.RAST.CDS.1594, ERR171264.contigs.RAST.CDS.424